762948.4 (emmamglass/Bacterial_Pathogens_GENRE_Database): Fatty Acid Degradation
Organism: Rothia dentocariosa ATCC 17931
8 reactions and 13 genes.
The model file names no subsystems; reactions are grouped by the subsystem or pathway that their identifiers have in BiGG, VMH, KEGG or MetaCyc, so a group may be only a fragment of its pathway.
The model names genes by KEGG entries, such as fnu:FN1424. These are probably homologs, not this organism's own genes.

1. Butanoyl-CoA:oxygen 2-oxidoreductase, EC 1.3.3.6, 1.3.8.1, 1.3.99.-
   FAD + Butyryl-CoA <-> Crotonyl-CoA + FADH2  (cytosol)
   Genes: fnu:FN1424 or aak:AA2016_5728 or kit:CFP65_6121 or rdn:HMPREF0733_11794

2. Probable Enoyl-Coa Hydratase/Isomerase, EC 4.2.1.-, 4.2.1.17, 4.2.1.55
   H2O + Crotonyl-CoA <-> (S)-3-Hydroxybutyryl-CoA  (cytosol)
   Genes: dex:HWD60_13890

3. Lauroyl-CoA:(acceptor) 2,3-oxidoreductase, EC 1.3.3.6, 1.3.99.-, 1.3.99.13
   (2E)-Dodecenoyl-CoA + FADH2 -> Lauroyl-CoA + FAD  (cytosol)
   Genes: aak:AA2016_5728 or kit:CFP65_6121 or rdn:HMPREF0733_11794

4. Octanoyl-CoA:oxygen 2-oxidoreductase, EC 1.3.3.6, 1.3.99.-, 1.3.99.13
   (2E)-Octenoyl-CoA + FADH2 -> Octanoyl-CoA + FAD  (cytosol)
   Genes: aak:AA2016_5728 or kit:CFP65_6121 or rdn:HMPREF0733_11794

5. Decanoyl-CoA:(acceptor) 2,3-oxidoreductase, EC 1.3.3.6, 1.3.99.-, 1.3.99.13
   (2E)-Decenoyl-CoA + FADH2 -> Decanoyl-CoA + FAD  (cytosol)
   Genes: aak:AA2016_5728 or kit:CFP65_6121 or rdn:HMPREF0733_11794

6. primary_alcohol:NAD+ oxidoreductase, EC 1.1.1.1, 1.1.1.71
   1-Alcohol + NAD <-> NADH + H+ + RCHO  (cytosol)
   Genes: lfu:HR49_11570 or blo:BL1090 or reh:H16_B1699 or efq:DR75_2149 or rdn:HMPREF0733_11029 or std:SPPN_10495

7. Aldehyde:NAD+ oxidoreductase, EC 1.2.1.3, 1.2.1.5
   H2O + NAD + RCHO <-> Fatty acid + NADH + 2 H+  (cytosol)
   Genes: rdn:HMPREF0733_11439

8. Long-chain-fatty-acid:[acyl-carrier-protein] ligase (AMP-forming), EC 6.2.1.20
   Higher fatty acid + ATP + ACP <-> PPi + AMP + H+ + Acyl-[acyl-carrier protein]  (cytosol)
   Genes: mdx:BTO20_24580